2702.152 (emmamglass/bacterialvaginosis_interactions): Riboflavin metabolism
Organism: Gardnerella vaginalis
4 reactions and 3 genes.
The model file names no subsystems; reactions are grouped by the subsystem or pathway that their identifiers have in BiGG, VMH, KEGG or MetaCyc, so a group may be only a fragment of its pathway.
Identifiers like gvh:HMPREF9231_1208 are KEGG genes, often of other species, which seem to stand in for this genome's matching genes.

1. ATP:riboflavin 5'-phosphotransferase (rxn32424_c), EC 2.7.1.26
   Riboflavin + ATP <=> FMN + ADP  (cytosol)
   Genes: gvh:HMPREF9231_1208 or sbr:SY1_23010

2. ATP:FMN adenylyltransferase (rxn33129_c), EC 2.7.7.2
   ATP + FMN => FAD + PPi  (cytosol)
   Genes: gvh:HMPREF9231_1208 or sbr:SY1_23010

3. 5-amino-6-(5-phosphoribitylamino)uracil phosphatase (rxn31834_c), EC 3.1.3.-, 3.1.3.104
   5-Amino-6--5-phosphoribitylaminouracil + H2O => 4--1-D-Ribitylamino-5-aminouracil + Phosphate  (cytosol)
   Genes: clt:CM240_0372

4. FAD nucleotidohydrolase (rxn00121_c), EC 3.6.1.18, 3.6.1.9
   FAD + H2O => FMN + AMP + 2 H+  (cytosol)

Genes: gvh:HMPREF9231_1208, sbr:SY1_23010, clt:CM240_0372